AGORA 1.03 Actinomyces graevenitzii C83: Glutamate metabolism
Organism: Actinomyces graevenitzii C83
4 reactions and 6 genes.

- D-Glutamate ⇌ L-glutamate(1-) in the cytosol. glutamate racemase (EC 5.1.1.3), encoded by 435830.3.peg.113.
- ATP + L-glutamate(1-) + Ammonium → ADP + L-glutamine + H+ + phosphate in the cytosol. Glutamine Synthetase (EC 6.3.1.2), encoded by 435830.3.peg.313 or 435830.3.peg.358 or 435830.3.peg.888.
- L-glutamine + H2O → L-glutamate(1-) + Ammonium in the cytosol. glutaminase (EC 1.4.1.13, 1.4.7.1, 3.5.1.2), encoded by g.26676.CDS.1141.
- L-glutamate(1-) + H2O + NADP+ ⇌ 2-Oxoglutarate + H+ + NADPH + Ammonium in the cytosol. glutamate dehydrogenase (NADP) (EC 1.4.1.13, 1.4.1.3, 1.4.1.4), encoded by 435830.3.peg.1058.